Cardiolipin Biosynthesis CL(18:2(9Z,11Z)/18:2(9Z,12Z)/16:1(9Z)/18:1(9Z)) (SMP0216562, PW218255)

Organism: Homo sapiens
Category: Metabolite Pathway / Metabolic

Description
Cardiolipin (CL) is an important component of the inner mitochondrial membrane where it constitutes about 20% of the total lipid composition. It is essential for the optimal function of numerous enzymes that are involved in mitochondrial energy metabolism (Wikipedia). Cardiolipin biosynthesis occurs mainly in the mitochondria, but there also exists an alternative synthesis route for CDP-diacylglycerol that takes place in the endoplasmic reticulum. This second route may supplement this pathway. All membrane-localized enzymes are coloured dark green in the image. First, dihydroxyacetone phosphate (or glycerone phosphate) from glycolysis is used by the cytosolic enzyme glycerol-3-phosphate dehydrogenase [NAD(+)] to synthesize sn-glycerol 3-phosphate. Second, the mitochondrial outer membrane enzyme glycerol-3-phosphate acyltransferase esterifies an acyl-group to the sn-1 position of sn-glycerol 3-phosphate to form 1-acyl-sn-glycerol 3-phosphate (lysophosphatidic acid or LPA). Third, the enzyme 1-acyl-sn-glycerol-3-phosphate acyltransferase converts LPA into phosphatidic acid (PA or 1,2-diacyl-sn-glycerol 3-phosphate) by esterifying an acyl-group to the sn-2 position of the glycerol backbone. PA is then transferred to the inner mitochondrial membrane to continue cardiolipin synthesis. Fourth, magnesium-dependent phosphatidate cytidylyltransferase catalyzes the conversion of PA into CDP-diacylglycerol. Fifth, CDP-diacylglycerol--glycerol-3-phosphate 3-phosphatidyltransferase synthesizes phosphatidylglycerophosphate (PGP). Sixth, phosphatidylglycerophosphatase and protein-tyrosine phosphatase dephosphorylates PGP to form phosphatidylglycerol (PG). Last, cardiolipin synthase catalyzes the synthesis of cardiolipin by transferring a phosphatidyl group from a second CDP-diacylglycerol to PG. It requires a divalent metal cation cofactor.

References
PMID 16678169, PMID 21173190, PMID 22409430, PMID 18238778, PMID 16460752, PMID 24549054, PMID 7772607, PMID 14702039, PMID 17974005